modelKMX_HSA (edkerk/pcSecYeastSpecies): Transport (part 25 of 101)
Organism: an organism or community that the file does not name
21474 reactions and 269 genes.
The model file names no subsystems; reactions are grouped by the subsystem or pathway that their identifiers have in BiGG, VMH, KEGG or MetaCyc, so a group may be only a fragment of its pathway.

- H2O [cytoplasm] + GTP [cytoplasm] + KLMA 50327 OG M1 M8 COP coated [cytoplasm] → H+ [cytoplasm] + phosphate [cytoplasm] + GDP [cytoplasm] + KLMA 50327 OG M1 M8[Golgi] [Golgi]. KLMA_50327_OG_M1_M8_COPII_common_ERGLA_Ypt1p_Uso1p_bug1p_Bet3p_Bet5p_Trs20p_Trs23p_Trs31p_Trs33p COPII fusion, no gene assigned.
- 15 H2O[endoplasmic reticulum] + 15 ATP [endoplasmic reticulum] + KLMA_50327_OG_M1_M9 [endoplasmic reticulum] → 15 H+[endoplasmic reticulum] + 15 phosphate [endoplasmic reticulum] + 15 ADP [endoplasmic reticulum] + KLMA_50327_OG_M1_M9_misf [endoplasmic reticulum]. KLMA 50327 OG M1 M9 ERAD misfold sec Kar2p complex, no gene assigned.
- 5 H2O[endoplasmic reticulum] + KLMA_50327_OG_M1_M9_misf_G1 [endoplasmic reticulum] → 5 D-mannose [endoplasmic reticulum] + KLMA_50327_OG_M1_M9_misf_G2 [endoplasmic reticulum]. KLMA_50327_OG_M1_M9_ER demanosylation_s_ERAD3A_sec_Mns1p_complex, no gene assigned.
- 5 H2O[endoplasmic reticulum] + KLMA_50327_OG_M1_M9_misf_G2 [endoplasmic reticulum] → 5 D-mannose [endoplasmic reticulum] + KLMA_50327_OG_M1_M9_misf_G3 [endoplasmic reticulum]. KLMA_50327_OG_M1_M9_ERNG_FL_NG_Htm1p_Pdi1P complex ER demanosylation, no gene assigned.
- 150 H2O[endoplasmic reticulum] + 150 ATP [endoplasmic reticulum] + KLMA_50327_OG_M1_M9_misf2 [endoplasmic reticulum] → 150 H+[endoplasmic reticulum] + 150 phosphate [endoplasmic reticulum] + 150 ADP [endoplasmic reticulum] + KLMA_50327_OG_M1_M9_misfolding_acc [endoplasmic reticulum]. KLMA 50327 OG M1 M9 cycle accumulation sec acc kar2p complex, no gene assigned.
- 15 H2O[endoplasmic reticulum] + 15 ATP [endoplasmic reticulum] + KLMA_50332 [endoplasmic reticulum] → 15 H+[endoplasmic reticulum] + 15 phosphate [endoplasmic reticulum] + 15 ADP [endoplasmic reticulum] + KLMA_50332_misf [endoplasmic reticulum]. KLMA 50332 ERAD misfold sec Kar2p complex, no gene assigned.
- 150 H2O[endoplasmic reticulum] + 150 ATP [endoplasmic reticulum] + KLMA_50332_misf2 [endoplasmic reticulum] → 150 H+[endoplasmic reticulum] + 150 phosphate [endoplasmic reticulum] + 150 ADP [endoplasmic reticulum] + KLMA_50332_misfolding_acc [endoplasmic reticulum]. KLMA 50332 cycle accumulation sec acc kar2p complex, no gene assigned.
- H2O[endoplasmic reticulum] + GTP [endoplasmic reticulum] + KLMA_50332 [endoplasmic reticulum] → H+[endoplasmic reticulum] + GDP [endoplasmic reticulum] + phosphate [endoplasmic reticulum] + KLMA_50332_COP_coated [endoplasmic reticulum]. KLMA_50332_COPII_TransM_ERGL1B_sec_Sec12p_Sar1p_Sec23p_Sec24p_Bet1p_Bos1p_complex Pre budding complex forming for soluble proteins, no gene assigned.
- KLMA_50332_COP_coated [endoplasmic reticulum] → KLMA 50332 COP coated [cytoplasm]. KLMA_50332_COPII_common_ERGLA_Sec12p_Sar1p_Sec23p_Sec24p_Erv29p COPII formation, no gene assigned.
- H2O [cytoplasm] + GTP [cytoplasm] + KLMA 50332 COP coated [cytoplasm] → H+ [cytoplasm] + phosphate [cytoplasm] + GDP [cytoplasm] + KLMA_50332[Golgi] [Golgi]. KLMA_50332_COPII_common_ERGLA_Ypt1p_Uso1p_bug1p_Bet3p_Bet5p_Trs20p_Trs23p_Trs31p_Trs33p COPII fusion, no gene assigned.
- 14 H2O[endoplasmic reticulum] + 14 ATP [endoplasmic reticulum] + KLMA_50360 [endoplasmic reticulum] → 14 H+[endoplasmic reticulum] + 14 phosphate [endoplasmic reticulum] + 14 ADP [endoplasmic reticulum] + KLMA_50360_misf [endoplasmic reticulum]. KLMA 50360 ERAD misfold sec Kar2p complex, no gene assigned.
- 140 H2O[endoplasmic reticulum] + 140 ATP [endoplasmic reticulum] + KLMA_50360_misf2 [endoplasmic reticulum] → 140 H+[endoplasmic reticulum] + 140 phosphate [endoplasmic reticulum] + 140 ADP [endoplasmic reticulum] + KLMA_50360_misfolding_acc [endoplasmic reticulum]. KLMA 50360 cycle accumulation sec acc kar2p complex, no gene assigned.
- H2O[endoplasmic reticulum] + GTP [endoplasmic reticulum] + KLMA_50360 [endoplasmic reticulum] → H+[endoplasmic reticulum] + GDP [endoplasmic reticulum] + phosphate [endoplasmic reticulum] + KLMA_50360_COP_coated [endoplasmic reticulum]. KLMA_50360_COPII_TransM_ERGL1B_sec_Sec12p_Sar1p_Sec23p_Sec24p_Bet1p_Bos1p_complex Pre budding complex forming for soluble proteins, no gene assigned.
- KLMA_50360_COP_coated [endoplasmic reticulum] → KLMA 50360 COP coated [cytoplasm]. KLMA_50360_COPII_common_ERGLA_Sec12p_Sar1p_Sec23p_Sec24p_Erv29p COPII formation, no gene assigned.
- H2O [cytoplasm] + GTP [cytoplasm] + KLMA 50360 COP coated [cytoplasm] → H+ [cytoplasm] + phosphate [cytoplasm] + GDP [cytoplasm] + KLMA_50360[Golgi] [Golgi]. KLMA_50360_COPII_common_ERGLA_Ypt1p_Uso1p_bug1p_Bet3p_Bet5p_Trs20p_Trs23p_Trs31p_Trs33p COPII fusion, no gene assigned.
- 14 H2O[endoplasmic reticulum] + 14 ATP [endoplasmic reticulum] + KLMA_50361 [endoplasmic reticulum] → 14 H+[endoplasmic reticulum] + 14 phosphate [endoplasmic reticulum] + 14 ADP [endoplasmic reticulum] + KLMA_50361_misf [endoplasmic reticulum]. KLMA 50361 ERAD misfold sec Kar2p complex, no gene assigned.
- 140 H2O[endoplasmic reticulum] + 140 ATP [endoplasmic reticulum] + KLMA_50361_misf2 [endoplasmic reticulum] → 140 H+[endoplasmic reticulum] + 140 phosphate [endoplasmic reticulum] + 140 ADP [endoplasmic reticulum] + KLMA_50361_misfolding_acc [endoplasmic reticulum]. KLMA 50361 cycle accumulation sec acc kar2p complex, no gene assigned.
- H2O[endoplasmic reticulum] + GTP [endoplasmic reticulum] + KLMA_50361 [endoplasmic reticulum] → H+[endoplasmic reticulum] + GDP [endoplasmic reticulum] + phosphate [endoplasmic reticulum] + KLMA_50361_COP_coated [endoplasmic reticulum]. KLMA_50361_COPII_TransM_ERGL1B_sec_Sec12p_Sar1p_Sec23p_Sec24p_Bet1p_Bos1p_complex Pre budding complex forming for soluble proteins, no gene assigned.
- KLMA_50361_COP_coated [endoplasmic reticulum] → KLMA 50361 COP coated [cytoplasm]. KLMA_50361_COPII_common_ERGLA_Sec12p_Sar1p_Sec23p_Sec24p_Erv29p COPII formation, no gene assigned.
- H2O [cytoplasm] + GTP [cytoplasm] + KLMA 50361 COP coated [cytoplasm] → H+ [cytoplasm] + phosphate [cytoplasm] + GDP [cytoplasm] + KLMA_50361[Golgi] [Golgi]. KLMA_50361_COPII_common_ERGLA_Ypt1p_Uso1p_bug1p_Bet3p_Bet5p_Trs20p_Trs23p_Trs31p_Trs33p COPII fusion, no gene assigned.
- 11 H2O[endoplasmic reticulum] + 11 ATP [endoplasmic reticulum] + KLMA_50362 [endoplasmic reticulum] → 11 H+[endoplasmic reticulum] + 11 phosphate [endoplasmic reticulum] + 11 ADP [endoplasmic reticulum] + KLMA_50362_misf [endoplasmic reticulum]. KLMA 50362 ERAD misfold sec Kar2p complex, no gene assigned.
- 110 H2O[endoplasmic reticulum] + 110 ATP [endoplasmic reticulum] + KLMA_50362_misf2 [endoplasmic reticulum] → 110 H+[endoplasmic reticulum] + 110 phosphate [endoplasmic reticulum] + 110 ADP [endoplasmic reticulum] + KLMA_50362_misfolding_acc [endoplasmic reticulum]. KLMA 50362 cycle accumulation sec acc kar2p complex, no gene assigned.
- H2O[endoplasmic reticulum] + GTP [endoplasmic reticulum] + KLMA_50362 [endoplasmic reticulum] → H+[endoplasmic reticulum] + GDP [endoplasmic reticulum] + phosphate [endoplasmic reticulum] + KLMA_50362_COP_coated [endoplasmic reticulum]. KLMA_50362_COPII_TransM_ERGL1B_sec_Sec12p_Sar1p_Sec23p_Sec24p_Bet1p_Bos1p_complex Pre budding complex forming for soluble proteins, no gene assigned.
- KLMA_50362_COP_coated [endoplasmic reticulum] → KLMA 50362 COP coated [cytoplasm]. KLMA_50362_COPII_common_ERGLA_Sec12p_Sar1p_Sec23p_Sec24p_Erv29p COPII formation, no gene assigned.
- H2O [cytoplasm] + GTP [cytoplasm] + KLMA 50362 COP coated [cytoplasm] → H+ [cytoplasm] + phosphate [cytoplasm] + GDP [cytoplasm] + KLMA_50362[Golgi] [Golgi]. KLMA_50362_COPII_common_ERGLA_Ypt1p_Uso1p_bug1p_Bet3p_Bet5p_Trs20p_Trs23p_Trs31p_Trs33p COPII fusion, no gene assigned.
- 14 H2O[endoplasmic reticulum] + 14 ATP [endoplasmic reticulum] + KLMA_50363 [endoplasmic reticulum] → 14 H+[endoplasmic reticulum] + 14 phosphate [endoplasmic reticulum] + 14 ADP [endoplasmic reticulum] + KLMA_50363_misf [endoplasmic reticulum]. KLMA 50363 ERAD misfold sec Kar2p complex, no gene assigned.
- 140 H2O[endoplasmic reticulum] + 140 ATP [endoplasmic reticulum] + KLMA_50363_misf2 [endoplasmic reticulum] → 140 H+[endoplasmic reticulum] + 140 phosphate [endoplasmic reticulum] + 140 ADP [endoplasmic reticulum] + KLMA_50363_misfolding_acc [endoplasmic reticulum]. KLMA 50363 cycle accumulation sec acc kar2p complex, no gene assigned.
- H2O[endoplasmic reticulum] + GTP [endoplasmic reticulum] + KLMA_50363 [endoplasmic reticulum] → H+[endoplasmic reticulum] + GDP [endoplasmic reticulum] + phosphate [endoplasmic reticulum] + KLMA_50363_COP_coated [endoplasmic reticulum]. KLMA_50363_COPII_TransM_ERGL1B_sec_Sec12p_Sar1p_Sec23p_Sec24p_Bet1p_Bos1p_complex Pre budding complex forming for soluble proteins, no gene assigned.
- KLMA_50363_COP_coated [endoplasmic reticulum] → KLMA 50363 COP coated [cytoplasm]. KLMA_50363_COPII_common_ERGLA_Sec12p_Sar1p_Sec23p_Sec24p_Erv29p COPII formation, no gene assigned.
- H2O [cytoplasm] + GTP [cytoplasm] + KLMA 50363 COP coated [cytoplasm] → H+ [cytoplasm] + phosphate [cytoplasm] + GDP [cytoplasm] + KLMA_50363[Golgi] [Golgi]. KLMA_50363_COPII_common_ERGLA_Ypt1p_Uso1p_bug1p_Bet3p_Bet5p_Trs20p_Trs23p_Trs31p_Trs33p COPII fusion, no gene assigned.
- 14 H2O[endoplasmic reticulum] + 14 ATP [endoplasmic reticulum] + KLMA_50364 [endoplasmic reticulum] → 14 H+[endoplasmic reticulum] + 14 phosphate [endoplasmic reticulum] + 14 ADP [endoplasmic reticulum] + KLMA_50364_misf [endoplasmic reticulum]. KLMA 50364 ERAD misfold sec Kar2p complex, no gene assigned.
- 140 H2O[endoplasmic reticulum] + 140 ATP [endoplasmic reticulum] + KLMA_50364_misf2 [endoplasmic reticulum] → 140 H+[endoplasmic reticulum] + 140 phosphate [endoplasmic reticulum] + 140 ADP [endoplasmic reticulum] + KLMA_50364_misfolding_acc [endoplasmic reticulum]. KLMA 50364 cycle accumulation sec acc kar2p complex, no gene assigned.
- H2O[endoplasmic reticulum] + GTP [endoplasmic reticulum] + KLMA_50364 [endoplasmic reticulum] → H+[endoplasmic reticulum] + GDP [endoplasmic reticulum] + phosphate [endoplasmic reticulum] + KLMA_50364_COP_coated [endoplasmic reticulum]. KLMA_50364_COPII_TransM_ERGL1B_sec_Sec12p_Sar1p_Sec23p_Sec24p_Bet1p_Bos1p_complex Pre budding complex forming for soluble proteins, no gene assigned.
- KLMA_50364_COP_coated [endoplasmic reticulum] → KLMA 50364 COP coated [cytoplasm]. KLMA_50364_COPII_common_ERGLA_Sec12p_Sar1p_Sec23p_Sec24p_Erv29p COPII formation, no gene assigned.
- H2O [cytoplasm] + GTP [cytoplasm] + KLMA 50364 COP coated [cytoplasm] → H+ [cytoplasm] + phosphate [cytoplasm] + GDP [cytoplasm] + KLMA_50364[Golgi] [Golgi]. KLMA_50364_COPII_common_ERGLA_Ypt1p_Uso1p_bug1p_Bet3p_Bet5p_Trs20p_Trs23p_Trs31p_Trs33p COPII fusion, no gene assigned.
- 11 H2O[endoplasmic reticulum] + KLMA_50368_OG_M1_G3M9 [endoplasmic reticulum] → 11 D-glucose[endoplasmic reticulum] + KLMA_50368_OG_M1_G2M9 [endoplasmic reticulum]. KLMA_50368_OG_M1_ERNG_FLI_NG_Cwh41p_complex ER Glycan trimming I, no gene assigned.
- 11 H2O[endoplasmic reticulum] + KLMA_50368_OG_M1_G2M9 [endoplasmic reticulum] → 11 D-glucose[endoplasmic reticulum] + KLMA_50368_OG_M1_G1M9 [endoplasmic reticulum]. KLMA_50368_OG_M1_ERNG_FLII_NG_Rot2p_complex ER Glycan trimming II, no gene assigned.
- 11 H2O[endoplasmic reticulum] + KLMA_50368_OG_M1_G1M9 [endoplasmic reticulum] → 11 D-glucose[endoplasmic reticulum] + KLMA_50368_OG_M1_M9 [endoplasmic reticulum]. KLMA_50368_OG_M1_ERNG_FLIII_NG_Rot2p_complex ER Glycan trimming III, no gene assigned.
- 11 H2O[endoplasmic reticulum] + KLMA_50368_OG_M1_M9 [endoplasmic reticulum] → 11 D-mannose [endoplasmic reticulum] + KLMA_50368_OG_M1_M8 [endoplasmic reticulum]. KLMA_50368_OG_M1_ERNG_FLIV_NG_Mns1p_complex ER demanosylation I, no gene assigned.
- H2O[endoplasmic reticulum] + GTP [endoplasmic reticulum] + KLMA_50368_OG_M1_M8 [endoplasmic reticulum] → H+[endoplasmic reticulum] + GDP [endoplasmic reticulum] + phosphate [endoplasmic reticulum] + KLMA_50368_OG_M1_M8_COP_coated [endoplasmic reticulum]. KLMA_50368_OG_M1_M8_COPII_TransM_ERGL1B_sec_Sec12p_Sar1p_Sec23p_Sec24p_Bet1p_Bos1p_complex Pre budding complex forming for soluble proteins, no gene assigned.
- KLMA_50368_OG_M1_M8_COP_coated [endoplasmic reticulum] → KLMA 50368 OG M1 M8 COP coated [cytoplasm]. KLMA_50368_OG_M1_M8_COPII_common_ERGLA_Sec12p_Sar1p_Sec23p_Sec24p_Erv29p COPII formation, no gene assigned.
- H2O [cytoplasm] + GTP [cytoplasm] + KLMA 50368 OG M1 M8 COP coated [cytoplasm] → H+ [cytoplasm] + phosphate [cytoplasm] + GDP [cytoplasm] + KLMA 50368 OG M1 M8[Golgi] [Golgi]. KLMA_50368_OG_M1_M8_COPII_common_ERGLA_Ypt1p_Uso1p_bug1p_Bet3p_Bet5p_Trs20p_Trs23p_Trs31p_Trs33p COPII fusion, no gene assigned.
- 46 H2O[endoplasmic reticulum] + 46 ATP [endoplasmic reticulum] + KLMA_50368_OG_M1_M9 [endoplasmic reticulum] → 46 H+[endoplasmic reticulum] + 46 phosphate [endoplasmic reticulum] + 46 ADP [endoplasmic reticulum] + KLMA_50368_OG_M1_M9_misf [endoplasmic reticulum]. KLMA 50368 OG M1 M9 ERAD misfold sec Kar2p complex, no gene assigned.
- 6-O-2-O-((2-aminoethyl)phosphoryl)-alpha-D-mannosyl-(1-2)-{alpha-D-mannosyl-2-O-((2-aminoethyl)phosphoryl)-(1-2)-alpha-D-mannosyl-(1-6)-2-O-((2-aminoethyl)phosphoryl)-alpha-D-mannosyl-(1-4)-alpha-D-glucosaminyl}-O-acyl-1-phosphatidyl-1D-myo-inositol [endoplasmic reticulum] + KLMA_30107 [endoplasmic reticulum] → H2O[endoplasmic reticulum] + KLMA_30107_GPI_G1 [endoplasmic reticulum]. KLMA_30107_GPI_the luminal part of the protein is attached to a GPI anchor via a phosphoethanolaminethe luminal part of the protein is attached to a GPI anchor via a phosphoethanolamine_GPIR_complex, no gene assigned.
- KLMA_30107_GPI_G1 [endoplasmic reticulum] → palmitate [endoplasmic reticulum membrane] + KLMA_30107_GPI_G2 [endoplasmic reticulum]. KLMA_30107_GPI_removes the acyl chain from the inositol_Bst1p, no gene assigned.
- 11 H2O[endoplasmic reticulum] + KLMA_50368_OG_M1_M9_misf_G1 [endoplasmic reticulum] → 11 D-mannose [endoplasmic reticulum] + KLMA_50368_OG_M1_M9_misf_G2 [endoplasmic reticulum]. KLMA_50368_OG_M1_M9_ER demanosylation_s_ERAD3A_sec_Mns1p_complex, no gene assigned.
- 11 H2O[endoplasmic reticulum] + KLMA_50368_OG_M1_M9_misf_G2 [endoplasmic reticulum] → 11 D-mannose [endoplasmic reticulum] + KLMA_50368_OG_M1_M9_misf_G3 [endoplasmic reticulum]. KLMA_50368_OG_M1_M9_ERNG_FL_NG_Htm1p_Pdi1P complex ER demanosylation, no gene assigned.
- 460 H2O[endoplasmic reticulum] + 460 ATP [endoplasmic reticulum] + KLMA_50368_OG_M1_M9_misf2 [endoplasmic reticulum] → 460 H+[endoplasmic reticulum] + 460 phosphate [endoplasmic reticulum] + 460 ADP [endoplasmic reticulum] + KLMA_50368_OG_M1_M9_misfolding_acc [endoplasmic reticulum]. KLMA 50368 OG M1 M9 cycle accumulation sec acc kar2p complex, no gene assigned.
- 3 H2O[endoplasmic reticulum] + KLMA_50381_G3M9 [endoplasmic reticulum] → 3 D-glucose[endoplasmic reticulum] + KLMA_50381_G2M9 [endoplasmic reticulum]. KLMA_50381_ERNG_FLI_NG_Cwh41p_complex ER Glycan trimming I, no gene assigned.
- 3 H2O[endoplasmic reticulum] + KLMA_50381_G2M9 [endoplasmic reticulum] → 3 D-glucose[endoplasmic reticulum] + KLMA_50381_G1M9 [endoplasmic reticulum]. KLMA_50381_ERNG_FLII_NG_Rot2p_complex ER Glycan trimming II, no gene assigned.
- 3 H2O[endoplasmic reticulum] + KLMA_50381_G1M9 [endoplasmic reticulum] → 3 D-glucose[endoplasmic reticulum] + KLMA_50381_M9 [endoplasmic reticulum]. KLMA_50381_ERNG_FLIII_NG_Rot2p_complex ER Glycan trimming III, no gene assigned.
- 3 H2O[endoplasmic reticulum] + KLMA_50381_M9 [endoplasmic reticulum] → 3 D-mannose [endoplasmic reticulum] + KLMA_50381_M8 [endoplasmic reticulum]. KLMA_50381_ERNG_FLIV_NG_Mns1p_complex ER demanosylation I, no gene assigned.
- H2O[endoplasmic reticulum] + GTP [endoplasmic reticulum] + KLMA_50381_M8 [endoplasmic reticulum] → H+[endoplasmic reticulum] + GDP [endoplasmic reticulum] + phosphate [endoplasmic reticulum] + KLMA_50381_M8_COP_coated [endoplasmic reticulum]. KLMA_50381_M8_COPII_TransM_ERGL1B_sec_Sec12p_Sar1p_Sec23p_Sec24p_Bet1p_Bos1p_complex Pre budding complex forming for soluble proteins, no gene assigned.
- KLMA_50381_M8_COP_coated [endoplasmic reticulum] → KLMA 50381 M8 COP coated [cytoplasm]. KLMA_50381_M8_COPII_common_ERGLA_Sec12p_Sar1p_Sec23p_Sec24p_Erv29p COPII formation, no gene assigned.
- H2O [cytoplasm] + GTP [cytoplasm] + KLMA 50381 M8 COP coated [cytoplasm] → H+ [cytoplasm] + phosphate [cytoplasm] + GDP [cytoplasm] + KLMA 50381 M8[Golgi] [Golgi]. KLMA_50381_M8_COPII_common_ERGLA_Ypt1p_Uso1p_bug1p_Bet3p_Bet5p_Trs20p_Trs23p_Trs31p_Trs33p COPII fusion, no gene assigned.
- 16 H2O[endoplasmic reticulum] + 16 ATP [endoplasmic reticulum] + KLMA_50381_M9 [endoplasmic reticulum] → 16 H+[endoplasmic reticulum] + 16 phosphate [endoplasmic reticulum] + 16 ADP [endoplasmic reticulum] + KLMA_50381_M9_misf [endoplasmic reticulum]. KLMA 50381 M9 ERAD misfold sec Kar2p complex, no gene assigned.
- 3 H2O[endoplasmic reticulum] + KLMA_50381_M9_misf_G1 [endoplasmic reticulum] → 3 D-mannose [endoplasmic reticulum] + KLMA_50381_M9_misf_G2 [endoplasmic reticulum]. KLMA_50381_M9_ER demanosylation_s_ERAD3A_sec_Mns1p_complex, no gene assigned.
- 3 H2O[endoplasmic reticulum] + KLMA_50381_M9_misf_G2 [endoplasmic reticulum] → 3 D-mannose [endoplasmic reticulum] + KLMA_50381_M9_misf_G3 [endoplasmic reticulum]. KLMA_50381_M9_ERNG_FL_NG_Htm1p_Pdi1P complex ER demanosylation, no gene assigned.
- 160 H2O[endoplasmic reticulum] + 160 ATP [endoplasmic reticulum] + KLMA_50381_M9_misf2 [endoplasmic reticulum] → 160 H+[endoplasmic reticulum] + 160 phosphate [endoplasmic reticulum] + 160 ADP [endoplasmic reticulum] + KLMA_50381_M9_misfolding_acc [endoplasmic reticulum]. KLMA 50381 M9 cycle accumulation sec acc kar2p complex, no gene assigned.
- 11 H2O[endoplasmic reticulum] + 11 ATP [endoplasmic reticulum] + KLMA_50390_OG_M1 [endoplasmic reticulum] → 11 H+[endoplasmic reticulum] + 11 phosphate [endoplasmic reticulum] + 11 ADP [endoplasmic reticulum] + KLMA_50390_OG_M1_misf [endoplasmic reticulum]. KLMA 50390 OG M1 ERAD misfold sec Kar2p complex, no gene assigned.
- 110 H2O[endoplasmic reticulum] + 110 ATP [endoplasmic reticulum] + KLMA_50390_OG_M1_misf2 [endoplasmic reticulum] → 110 H+[endoplasmic reticulum] + 110 phosphate [endoplasmic reticulum] + 110 ADP [endoplasmic reticulum] + KLMA_50390_OG_M1_misfolding_acc [endoplasmic reticulum]. KLMA 50390 OG M1 cycle accumulation sec acc kar2p complex, no gene assigned.
- H2O[endoplasmic reticulum] + GTP [endoplasmic reticulum] + KLMA_50390_OG_M1 [endoplasmic reticulum] → H+[endoplasmic reticulum] + GDP [endoplasmic reticulum] + phosphate [endoplasmic reticulum] + KLMA_50390_OG_M1_COP_coated [endoplasmic reticulum]. KLMA_50390_OG_M1_COPII_TransM_ERGL1B_sec_Sec12p_Sar1p_Sec23p_Sec24p_Bet1p_Bos1p_complex Pre budding complex forming for soluble proteins, no gene assigned.
- KLMA_50390_OG_M1_COP_coated [endoplasmic reticulum] → KLMA 50390 OG M1 COP coated [cytoplasm]. KLMA_50390_OG_M1_COPII_common_ERGLA_Sec12p_Sar1p_Sec23p_Sec24p_Erv29p COPII formation, no gene assigned.
- H2O [cytoplasm] + GTP [cytoplasm] + KLMA 50390 OG M1 COP coated [cytoplasm] → H+ [cytoplasm] + phosphate [cytoplasm] + GDP [cytoplasm] + KLMA 50390 OG M1[Golgi] [Golgi]. KLMA_50390_OG_M1_COPII_common_ERGLA_Ypt1p_Uso1p_bug1p_Bet3p_Bet5p_Trs20p_Trs23p_Trs31p_Trs33p COPII fusion, no gene assigned.
- 9 H2O[endoplasmic reticulum] + 9 ATP [endoplasmic reticulum] + KLMA_50396 [endoplasmic reticulum] → 9 H+[endoplasmic reticulum] + 9 phosphate [endoplasmic reticulum] + 9 ADP [endoplasmic reticulum] + KLMA_50396_misf [endoplasmic reticulum]. KLMA 50396 ERAD misfold sec Kar2p complex, no gene assigned.
- 90 H2O[endoplasmic reticulum] + 90 ATP [endoplasmic reticulum] + KLMA_50396_misf2 [endoplasmic reticulum] → 90 H+[endoplasmic reticulum] + 90 phosphate [endoplasmic reticulum] + 90 ADP [endoplasmic reticulum] + KLMA_50396_misfolding_acc [endoplasmic reticulum]. KLMA 50396 cycle accumulation sec acc kar2p complex, no gene assigned.
- H2O[endoplasmic reticulum] + GTP [endoplasmic reticulum] + KLMA_50396 [endoplasmic reticulum] → H+[endoplasmic reticulum] + GDP [endoplasmic reticulum] + phosphate [endoplasmic reticulum] + KLMA_50396_COP_coated [endoplasmic reticulum]. KLMA_50396_COPII_TransM_ERGL1B_sec_Sec12p_Sar1p_Sec23p_Sec24p_Bet1p_Bos1p_complex Pre budding complex forming for soluble proteins, no gene assigned.
- KLMA_50396_COP_coated [endoplasmic reticulum] → KLMA 50396 COP coated [cytoplasm]. KLMA_50396_COPII_common_ERGLA_Sec12p_Sar1p_Sec23p_Sec24p_Erv29p COPII formation, no gene assigned.
- H2O [cytoplasm] + GTP [cytoplasm] + KLMA 50396 COP coated [cytoplasm] → H+ [cytoplasm] + phosphate [cytoplasm] + GDP [cytoplasm] + KLMA_50396[Golgi] [Golgi]. KLMA_50396_COPII_common_ERGLA_Ypt1p_Uso1p_bug1p_Bet3p_Bet5p_Trs20p_Trs23p_Trs31p_Trs33p COPII fusion, no gene assigned.
- 2 H2O[endoplasmic reticulum] + KLMA_50412_G3M9 [endoplasmic reticulum] → 2 D-glucose[endoplasmic reticulum] + KLMA_50412_G2M9 [endoplasmic reticulum]. KLMA_50412_ERNG_FLI_NG_Cwh41p_complex ER Glycan trimming I, no gene assigned.
- 2 H2O[endoplasmic reticulum] + KLMA_50412_G2M9 [endoplasmic reticulum] → 2 D-glucose[endoplasmic reticulum] + KLMA_50412_G1M9 [endoplasmic reticulum]. KLMA_50412_ERNG_FLII_NG_Rot2p_complex ER Glycan trimming II, no gene assigned.
- 2 H2O[endoplasmic reticulum] + KLMA_50412_G1M9 [endoplasmic reticulum] → 2 D-glucose[endoplasmic reticulum] + KLMA_50412_M9 [endoplasmic reticulum]. KLMA_50412_ERNG_FLIII_NG_Rot2p_complex ER Glycan trimming III, no gene assigned.
- 2 H2O[endoplasmic reticulum] + KLMA_50412_M9 [endoplasmic reticulum] → 2 D-mannose [endoplasmic reticulum] + KLMA_50412_M8 [endoplasmic reticulum]. KLMA_50412_ERNG_FLIV_NG_Mns1p_complex ER demanosylation I, no gene assigned.
- H2O[endoplasmic reticulum] + GTP [endoplasmic reticulum] + KLMA_50412_M8 [endoplasmic reticulum] → H+[endoplasmic reticulum] + GDP [endoplasmic reticulum] + phosphate [endoplasmic reticulum] + KLMA_50412_M8_COP_coated [endoplasmic reticulum]. KLMA_50412_M8_s_COPII_normal_ERGL1A_sec_Sec12p_Sar1p_Sec23p_Sec24p_Erv29p_Bet1p_Bos1p_complex Pre budding complex forming for soluble proteins, no gene assigned.
- KLMA_50412_M8_COP_coated [endoplasmic reticulum] → KLMA 50412 M8 COP coated [cytoplasm]. KLMA_50412_M8_COPII_common_ERGLA_Sec12p_Sar1p_Sec23p_Sec24p_Erv29p COPII formation, no gene assigned.
- H2O [cytoplasm] + GTP [cytoplasm] + KLMA 50412 M8 COP coated [cytoplasm] → H+ [cytoplasm] + phosphate [cytoplasm] + GDP [cytoplasm] + KLMA 50412 M8[Golgi] [Golgi]. KLMA_50412_M8_COPII_common_ERGLA_Ypt1p_Uso1p_bug1p_Bet3p_Bet5p_Trs20p_Trs23p_Trs31p_Trs33p COPII fusion, no gene assigned.
- 6 H2O[endoplasmic reticulum] + 6 ATP [endoplasmic reticulum] + KLMA_50412_M9 [endoplasmic reticulum] → 6 H+[endoplasmic reticulum] + 6 phosphate [endoplasmic reticulum] + 6 ADP [endoplasmic reticulum] + KLMA_50412_M9_misf [endoplasmic reticulum]. KLMA 50412 M9 ERAD misfold sec Kar2p complex, no gene assigned.
- 2 H2O[endoplasmic reticulum] + KLMA_50412_M9_misf_G1 [endoplasmic reticulum] → 2 D-mannose [endoplasmic reticulum] + KLMA_50412_M9_misf_G2 [endoplasmic reticulum]. KLMA_50412_M9_ER demanosylation_s_ERAD3A_sec_Mns1p_complex, no gene assigned.
- 2 H2O[endoplasmic reticulum] + KLMA_50412_M9_misf_G2 [endoplasmic reticulum] → 2 D-mannose [endoplasmic reticulum] + KLMA_50412_M9_misf_G3 [endoplasmic reticulum]. KLMA_50412_M9_ERNG_FL_NG_Htm1p_Pdi1P complex ER demanosylation, no gene assigned.
- 60 H2O[endoplasmic reticulum] + 60 ATP [endoplasmic reticulum] + KLMA_50412_M9_misf2 [endoplasmic reticulum] → 60 H+[endoplasmic reticulum] + 60 phosphate [endoplasmic reticulum] + 60 ADP [endoplasmic reticulum] + KLMA_50412_M9_misfolding_acc [endoplasmic reticulum]. KLMA 50412 M9 cycle accumulation sec acc kar2p complex, no gene assigned.
- 8 H2O[endoplasmic reticulum] + 8 ATP [endoplasmic reticulum] + KLMA_50433 [endoplasmic reticulum] → 8 H+[endoplasmic reticulum] + 8 phosphate [endoplasmic reticulum] + 8 ADP [endoplasmic reticulum] + KLMA_50433_misf [endoplasmic reticulum]. KLMA 50433 ERAD misfold sec Kar2p complex, no gene assigned.
- 80 H2O[endoplasmic reticulum] + 80 ATP [endoplasmic reticulum] + KLMA_50433_misf2 [endoplasmic reticulum] → 80 H+[endoplasmic reticulum] + 80 phosphate [endoplasmic reticulum] + 80 ADP [endoplasmic reticulum] + KLMA_50433_misfolding_acc [endoplasmic reticulum]. KLMA 50433 cycle accumulation sec acc kar2p complex, no gene assigned.
- H2O[endoplasmic reticulum] + GTP [endoplasmic reticulum] + KLMA_50433 [endoplasmic reticulum] → H+[endoplasmic reticulum] + GDP [endoplasmic reticulum] + phosphate [endoplasmic reticulum] + KLMA_50433_COP_coated [endoplasmic reticulum]. KLMA_50433_COPII_TransM_ERGL1B_sec_Sec12p_Sar1p_Sec23p_Sec24p_Bet1p_Bos1p_complex Pre budding complex forming for soluble proteins, no gene assigned.
- KLMA_50433_COP_coated [endoplasmic reticulum] → KLMA 50433 COP coated [cytoplasm]. KLMA_50433_COPII_common_ERGLA_Sec12p_Sar1p_Sec23p_Sec24p_Erv29p COPII formation, no gene assigned.
- H2O [cytoplasm] + GTP [cytoplasm] + KLMA 50433 COP coated [cytoplasm] → H+ [cytoplasm] + phosphate [cytoplasm] + GDP [cytoplasm] + KLMA_50433[Golgi] [Golgi]. KLMA_50433_COPII_common_ERGLA_Ypt1p_Uso1p_bug1p_Bet3p_Bet5p_Trs20p_Trs23p_Trs31p_Trs33p COPII fusion, no gene assigned.
- 6 H2O[endoplasmic reticulum] + 6 ATP [endoplasmic reticulum] + KLMA_50434 [endoplasmic reticulum] → 6 H+[endoplasmic reticulum] + 6 phosphate [endoplasmic reticulum] + 6 ADP [endoplasmic reticulum] + KLMA_50434_misf [endoplasmic reticulum]. KLMA 50434 ERAD misfold sec Kar2p complex, no gene assigned.
- 60 H2O[endoplasmic reticulum] + 60 ATP [endoplasmic reticulum] + KLMA_50434_misf2 [endoplasmic reticulum] → 60 H+[endoplasmic reticulum] + 60 phosphate [endoplasmic reticulum] + 60 ADP [endoplasmic reticulum] + KLMA_50434_misfolding_acc [endoplasmic reticulum]. KLMA 50434 cycle accumulation sec acc kar2p complex, no gene assigned.
- H2O[endoplasmic reticulum] + GTP [endoplasmic reticulum] + KLMA_50434 [endoplasmic reticulum] → H+[endoplasmic reticulum] + GDP [endoplasmic reticulum] + phosphate [endoplasmic reticulum] + KLMA_50434_COP_coated [endoplasmic reticulum]. KLMA_50434_COPII_TransM_ERGL1B_sec_Sec12p_Sar1p_Sec23p_Sec24p_Bet1p_Bos1p_complex Pre budding complex forming for soluble proteins, no gene assigned.
- KLMA_50434_COP_coated [endoplasmic reticulum] → KLMA 50434 COP coated [cytoplasm]. KLMA_50434_COPII_common_ERGLA_Sec12p_Sar1p_Sec23p_Sec24p_Erv29p COPII formation, no gene assigned.
- H2O [cytoplasm] + GTP [cytoplasm] + KLMA 50434 COP coated [cytoplasm] → H+ [cytoplasm] + phosphate [cytoplasm] + GDP [cytoplasm] + KLMA_50434[Golgi] [Golgi]. KLMA_50434_COPII_common_ERGLA_Ypt1p_Uso1p_bug1p_Bet3p_Bet5p_Trs20p_Trs23p_Trs31p_Trs33p COPII fusion, no gene assigned.
- 2 H2O[endoplasmic reticulum] + 2 ATP [endoplasmic reticulum] + KLMA_50447 [endoplasmic reticulum] → 2 H+[endoplasmic reticulum] + 2 phosphate [endoplasmic reticulum] + 2 ADP [endoplasmic reticulum] + KLMA_50447_misf [endoplasmic reticulum]. KLMA 50447 ERAD misfold sec Kar2p complex, no gene assigned.
- 20 H2O[endoplasmic reticulum] + 20 ATP [endoplasmic reticulum] + KLMA_50447_misf2 [endoplasmic reticulum] → 20 H+[endoplasmic reticulum] + 20 phosphate [endoplasmic reticulum] + 20 ADP [endoplasmic reticulum] + KLMA_50447_misfolding_acc [endoplasmic reticulum]. KLMA 50447 cycle accumulation sec acc kar2p complex, no gene assigned.
- H2O[endoplasmic reticulum] + GTP [endoplasmic reticulum] + KLMA_50447 [endoplasmic reticulum] → H+[endoplasmic reticulum] + GDP [endoplasmic reticulum] + phosphate [endoplasmic reticulum] + KLMA_50447_COP_coated [endoplasmic reticulum]. KLMA_50447_COPII_TransM_ERGL1B_sec_Sec12p_Sar1p_Sec23p_Sec24p_Bet1p_Bos1p_complex Pre budding complex forming for soluble proteins, no gene assigned.
- KLMA_50447_COP_coated [endoplasmic reticulum] → KLMA 50447 COP coated [cytoplasm]. KLMA_50447_COPII_common_ERGLA_Sec12p_Sar1p_Sec23p_Sec24p_Erv29p COPII formation, no gene assigned.
- H2O [cytoplasm] + GTP [cytoplasm] + KLMA 50447 COP coated [cytoplasm] → H+ [cytoplasm] + phosphate [cytoplasm] + GDP [cytoplasm] + KLMA_50447[Golgi] [Golgi]. KLMA_50447_COPII_common_ERGLA_Ypt1p_Uso1p_bug1p_Bet3p_Bet5p_Trs20p_Trs23p_Trs31p_Trs33p COPII fusion, no gene assigned.
- 4 H2O[endoplasmic reticulum] + 4 ATP [endoplasmic reticulum] + KLMA_50482 [endoplasmic reticulum] → 4 H+[endoplasmic reticulum] + 4 phosphate [endoplasmic reticulum] + 4 ADP [endoplasmic reticulum] + KLMA_50482_misf [endoplasmic reticulum]. KLMA 50482 ERAD misfold sec Kar2p complex, no gene assigned.
- 40 H2O[endoplasmic reticulum] + 40 ATP [endoplasmic reticulum] + KLMA_50482_misf2 [endoplasmic reticulum] → 40 H+[endoplasmic reticulum] + 40 phosphate [endoplasmic reticulum] + 40 ADP [endoplasmic reticulum] + KLMA_50482_misfolding_acc [endoplasmic reticulum]. KLMA 50482 cycle accumulation sec acc kar2p complex, no gene assigned.
- H2O[endoplasmic reticulum] + GTP [endoplasmic reticulum] + KLMA_50482 [endoplasmic reticulum] → H+[endoplasmic reticulum] + GDP [endoplasmic reticulum] + phosphate [endoplasmic reticulum] + KLMA_50482_COP_coated [endoplasmic reticulum]. KLMA_50482_COPII_TransM_ERGL1B_sec_Sec12p_Sar1p_Sec23p_Sec24p_Bet1p_Bos1p_complex Pre budding complex forming for soluble proteins, no gene assigned.
- KLMA_50482_COP_coated [endoplasmic reticulum] → KLMA 50482 COP coated [cytoplasm]. KLMA_50482_COPII_common_ERGLA_Sec12p_Sar1p_Sec23p_Sec24p_Erv29p COPII formation, no gene assigned.
- H2O [cytoplasm] + GTP [cytoplasm] + KLMA 50482 COP coated [cytoplasm] → H+ [cytoplasm] + phosphate [cytoplasm] + GDP [cytoplasm] + KLMA_50482[Golgi] [Golgi]. KLMA_50482_COPII_common_ERGLA_Ypt1p_Uso1p_bug1p_Bet3p_Bet5p_Trs20p_Trs23p_Trs31p_Trs33p COPII fusion, no gene assigned.
- 5 H2O[endoplasmic reticulum] + KLMA_50506_OG_M1_G3M9 [endoplasmic reticulum] → 5 D-glucose[endoplasmic reticulum] + KLMA_50506_OG_M1_G2M9 [endoplasmic reticulum]. KLMA_50506_OG_M1_ERNG_FLI_NG_Cwh41p_complex ER Glycan trimming I, no gene assigned.
- 5 H2O[endoplasmic reticulum] + KLMA_50506_OG_M1_G2M9 [endoplasmic reticulum] → 5 D-glucose[endoplasmic reticulum] + KLMA_50506_OG_M1_G1M9 [endoplasmic reticulum]. KLMA_50506_OG_M1_ERNG_FLII_NG_Rot2p_complex ER Glycan trimming II, no gene assigned.
- 5 H2O[endoplasmic reticulum] + KLMA_50506_OG_M1_G1M9 [endoplasmic reticulum] → 5 D-glucose[endoplasmic reticulum] + KLMA_50506_OG_M1_M9 [endoplasmic reticulum]. KLMA_50506_OG_M1_ERNG_FLIII_NG_Rot2p_complex ER Glycan trimming III, no gene assigned.
- 5 H2O[endoplasmic reticulum] + KLMA_50506_OG_M1_M9 [endoplasmic reticulum] → 5 D-mannose [endoplasmic reticulum] + KLMA_50506_OG_M1_M8 [endoplasmic reticulum]. KLMA_50506_OG_M1_ERNG_FLIV_NG_Mns1p_complex ER demanosylation I, no gene assigned.
- H2O[endoplasmic reticulum] + GTP [endoplasmic reticulum] + KLMA_50506_OG_M1_M8 [endoplasmic reticulum] → H+[endoplasmic reticulum] + GDP [endoplasmic reticulum] + phosphate [endoplasmic reticulum] + KLMA_50506_OG_M1_M8_COP_coated [endoplasmic reticulum]. KLMA_50506_OG_M1_M8_COPII_TransM_ERGL1B_sec_Sec12p_Sar1p_Sec23p_Sec24p_Bet1p_Bos1p_complex Pre budding complex forming for soluble proteins, no gene assigned.
- KLMA_50506_OG_M1_M8_COP_coated [endoplasmic reticulum] → KLMA 50506 OG M1 M8 COP coated [cytoplasm]. KLMA_50506_OG_M1_M8_COPII_common_ERGLA_Sec12p_Sar1p_Sec23p_Sec24p_Erv29p COPII formation, no gene assigned.
- H2O [cytoplasm] + GTP [cytoplasm] + KLMA 50506 OG M1 M8 COP coated [cytoplasm] → H+ [cytoplasm] + phosphate [cytoplasm] + GDP [cytoplasm] + KLMA 50506 OG M1 M8[Golgi] [Golgi]. KLMA_50506_OG_M1_M8_COPII_common_ERGLA_Ypt1p_Uso1p_bug1p_Bet3p_Bet5p_Trs20p_Trs23p_Trs31p_Trs33p COPII fusion, no gene assigned.
- 22 H2O[endoplasmic reticulum] + 22 ATP [endoplasmic reticulum] + KLMA_50506_OG_M1_M9 [endoplasmic reticulum] → 22 H+[endoplasmic reticulum] + 22 phosphate [endoplasmic reticulum] + 22 ADP [endoplasmic reticulum] + KLMA_50506_OG_M1_M9_misf [endoplasmic reticulum]. KLMA 50506 OG M1 M9 ERAD misfold sec Kar2p complex, no gene assigned.
- 5 H2O[endoplasmic reticulum] + KLMA_50506_OG_M1_M9_misf_G1 [endoplasmic reticulum] → 5 D-mannose [endoplasmic reticulum] + KLMA_50506_OG_M1_M9_misf_G2 [endoplasmic reticulum]. KLMA_50506_OG_M1_M9_ER demanosylation_s_ERAD3A_sec_Mns1p_complex, no gene assigned.
- 5 H2O[endoplasmic reticulum] + KLMA_50506_OG_M1_M9_misf_G2 [endoplasmic reticulum] → 5 D-mannose [endoplasmic reticulum] + KLMA_50506_OG_M1_M9_misf_G3 [endoplasmic reticulum]. KLMA_50506_OG_M1_M9_ERNG_FL_NG_Htm1p_Pdi1P complex ER demanosylation, no gene assigned.
- 220 H2O[endoplasmic reticulum] + 220 ATP [endoplasmic reticulum] + KLMA_50506_OG_M1_M9_misf2 [endoplasmic reticulum] → 220 H+[endoplasmic reticulum] + 220 phosphate [endoplasmic reticulum] + 220 ADP [endoplasmic reticulum] + KLMA_50506_OG_M1_M9_misfolding_acc [endoplasmic reticulum]. KLMA 50506 OG M1 M9 cycle accumulation sec acc kar2p complex, no gene assigned.
- 21 H2O[endoplasmic reticulum] + 21 ATP [endoplasmic reticulum] + KLMA_50507 [endoplasmic reticulum] → 21 H+[endoplasmic reticulum] + 21 phosphate [endoplasmic reticulum] + 21 ADP [endoplasmic reticulum] + KLMA_50507_misf [endoplasmic reticulum]. KLMA 50507 ERAD misfold sec Kar2p complex, no gene assigned.
- 6-O-2-O-((2-aminoethyl)phosphoryl)-alpha-D-mannosyl-(1-2)-{alpha-D-mannosyl-2-O-((2-aminoethyl)phosphoryl)-(1-2)-alpha-D-mannosyl-(1-6)-2-O-((2-aminoethyl)phosphoryl)-alpha-D-mannosyl-(1-4)-alpha-D-glucosaminyl}-O-acyl-1-phosphatidyl-1D-myo-inositol [endoplasmic reticulum] + KLMA_30124 [endoplasmic reticulum] → H2O[endoplasmic reticulum] + KLMA_30124_GPI_G1 [endoplasmic reticulum]. KLMA_30124_GPI_the luminal part of the protein is attached to a GPI anchor via a phosphoethanolaminethe luminal part of the protein is attached to a GPI anchor via a phosphoethanolamine_GPIR_complex, no gene assigned.
- KLMA_30124_GPI_G1 [endoplasmic reticulum] → palmitate [endoplasmic reticulum membrane] + KLMA_30124_GPI_G2 [endoplasmic reticulum]. KLMA_30124_GPI_removes the acyl chain from the inositol_Bst1p, no gene assigned.
- 210 H2O[endoplasmic reticulum] + 210 ATP [endoplasmic reticulum] + KLMA_50507_misf2 [endoplasmic reticulum] → 210 H+[endoplasmic reticulum] + 210 phosphate [endoplasmic reticulum] + 210 ADP [endoplasmic reticulum] + KLMA_50507_misfolding_acc [endoplasmic reticulum]. KLMA 50507 cycle accumulation sec acc kar2p complex, no gene assigned.
- H2O[endoplasmic reticulum] + GTP [endoplasmic reticulum] + KLMA_50507 [endoplasmic reticulum] → H+[endoplasmic reticulum] + GDP [endoplasmic reticulum] + phosphate [endoplasmic reticulum] + KLMA_50507_COP_coated [endoplasmic reticulum]. KLMA_50507_COPII_TransM_ERGL1B_sec_Sec12p_Sar1p_Sec23p_Sec24p_Bet1p_Bos1p_complex Pre budding complex forming for soluble proteins, no gene assigned.
- KLMA_50507_COP_coated [endoplasmic reticulum] → KLMA 50507 COP coated [cytoplasm]. KLMA_50507_COPII_common_ERGLA_Sec12p_Sar1p_Sec23p_Sec24p_Erv29p COPII formation, no gene assigned.
- H2O [cytoplasm] + GTP [cytoplasm] + KLMA 50507 COP coated [cytoplasm] → H+ [cytoplasm] + phosphate [cytoplasm] + GDP [cytoplasm] + KLMA_50507[Golgi] [Golgi]. KLMA_50507_COPII_common_ERGLA_Ypt1p_Uso1p_bug1p_Bet3p_Bet5p_Trs20p_Trs23p_Trs31p_Trs33p COPII fusion, no gene assigned.
- 4 H2O[endoplasmic reticulum] + 4 ATP [endoplasmic reticulum] + KLMA_50550 [endoplasmic reticulum] → 4 H+[endoplasmic reticulum] + 4 phosphate [endoplasmic reticulum] + 4 ADP [endoplasmic reticulum] + KLMA_50550_misf [endoplasmic reticulum]. KLMA 50550 ERAD misfold sec Kar2p complex, no gene assigned.
- 40 H2O[endoplasmic reticulum] + 40 ATP [endoplasmic reticulum] + KLMA_50550_misf2 [endoplasmic reticulum] → 40 H+[endoplasmic reticulum] + 40 phosphate [endoplasmic reticulum] + 40 ADP [endoplasmic reticulum] + KLMA_50550_misfolding_acc [endoplasmic reticulum]. KLMA 50550 cycle accumulation sec acc kar2p complex, no gene assigned.
- H2O[endoplasmic reticulum] + GTP [endoplasmic reticulum] + KLMA_50550 [endoplasmic reticulum] → H+[endoplasmic reticulum] + GDP [endoplasmic reticulum] + phosphate [endoplasmic reticulum] + KLMA_50550_COP_coated [endoplasmic reticulum]. KLMA_50550_COPII_TransM_ERGL1B_sec_Sec12p_Sar1p_Sec23p_Sec24p_Bet1p_Bos1p_complex Pre budding complex forming for soluble proteins, no gene assigned.
- KLMA_50550_COP_coated [endoplasmic reticulum] → KLMA 50550 COP coated [cytoplasm]. KLMA_50550_COPII_common_ERGLA_Sec12p_Sar1p_Sec23p_Sec24p_Erv29p COPII formation, no gene assigned.
- H2O [cytoplasm] + GTP [cytoplasm] + KLMA 50550 COP coated [cytoplasm] → H+ [cytoplasm] + phosphate [cytoplasm] + GDP [cytoplasm] + KLMA_50550[Golgi] [Golgi]. KLMA_50550_COPII_common_ERGLA_Ypt1p_Uso1p_bug1p_Bet3p_Bet5p_Trs20p_Trs23p_Trs31p_Trs33p COPII fusion, no gene assigned.
- 2 H2O[endoplasmic reticulum] + KLMA_50573_G3M9 [endoplasmic reticulum] → 2 D-glucose[endoplasmic reticulum] + KLMA_50573_G2M9 [endoplasmic reticulum]. KLMA_50573_ERNG_FLI_NG_Cwh41p_complex ER Glycan trimming I, no gene assigned.
- 2 H2O[endoplasmic reticulum] + KLMA_50573_G2M9 [endoplasmic reticulum] → 2 D-glucose[endoplasmic reticulum] + KLMA_50573_G1M9 [endoplasmic reticulum]. KLMA_50573_ERNG_FLII_NG_Rot2p_complex ER Glycan trimming II, no gene assigned.
- 2 H2O[endoplasmic reticulum] + KLMA_50573_G1M9 [endoplasmic reticulum] → 2 D-glucose[endoplasmic reticulum] + KLMA_50573_M9 [endoplasmic reticulum]. KLMA_50573_ERNG_FLIII_NG_Rot2p_complex ER Glycan trimming III, no gene assigned.
- 2 H2O[endoplasmic reticulum] + KLMA_50573_M9 [endoplasmic reticulum] → 2 D-mannose [endoplasmic reticulum] + KLMA_50573_M8 [endoplasmic reticulum]. KLMA_50573_ERNG_FLIV_NG_Mns1p_complex ER demanosylation I, no gene assigned.
- H2O[endoplasmic reticulum] + GTP [endoplasmic reticulum] + KLMA_50573_M8 [endoplasmic reticulum] → H+[endoplasmic reticulum] + GDP [endoplasmic reticulum] + phosphate [endoplasmic reticulum] + KLMA_50573_M8_COP_coated [endoplasmic reticulum]. KLMA_50573_M8_COPII_TransM_ERGL1B_sec_Sec12p_Sar1p_Sec23p_Sec24p_Bet1p_Bos1p_complex Pre budding complex forming for soluble proteins, no gene assigned.